Pathway: Toluene degradation - Burkholderia pseudomallei HBPUB10134a
KEGG pathway bpsh00623
Organism: Burkholderia pseudomallei HBPUB10134a (Prokaryotes > Bacteria > Betaproteobacteria > Burkholderia)
The steps and any description are KEGG's general ones. This genome's genes are matched to them by orthology.
Class: Metabolism > Xenobiotics biodegradation and metabolism

## Reactions
Benzaldehyde => Benzoate. Benzaldehyde + NAD+ + H2O <=> Benzoate + NADH + H+ (R01419, EC 1.2.1.28). Catalysed by benzaldehyde dehydrogenase (NAD): DR55_277.
3-Hydroxybenzaldehyde => 3-Hydroxybenzoate. 3-Hydroxybenzaldehyde + NAD+ + H2O <=> 3-Hydroxybenzoate + NADH + H+ (R07667, EC 1.2.1.28). Catalysed by benzaldehyde dehydrogenase (NAD): DR55_277.
4-Hydroxybenzaldehyde => 4-Hydroxybenzoate. 4-Hydroxybenzaldehyde + NAD+ + H2O <=> 4-Hydroxybenzoate + NADH + H+ (R01293, EC 1.2.1.28). Catalysed by benzaldehyde dehydrogenase (NAD): DR55_277.
4-Methylcatechol => 3-Methyl-cis,cis-hexadienedioate. 4-Methylcatechol + Oxygen <=> 3-Methyl-cis,cis-hexadienedioate (R05299, EC 1.13.11.1). Catalysed by catechol 1,2-dioxygenase: catA (DR55_5843).
3-Methyl-cis,cis-hexadienedioate => 4-Methylmuconolactone. 4-Methylmuconolactone <=> 3-Methyl-cis,cis-hexadienedioate (R05300, EC 5.5.1.1). Catalysed by muconate cycloisomerase: DR55_5844.
3-Methyl-cis,cis-hexadienedioate <=> 3-Methylmuconolactone (R09229, EC 5.5.1.1). Catalysed by muconate cycloisomerase: DR55_5844.
3-Chloro-2-methyldienelactone => 3-Chloro-2-methylmaleylacetate. 3-Chloro-2-methyldienelactone + H2O <=> 3-Chloro-2-methylmaleylacetate (R09220, EC 3.1.1.45). Catalysed by carboxymethylenebutenolidase: DR55_3496.
2-Chloro-5-methyl-cis-dienelactone => 2-Chloro-5-methylmaleylacetate. 2-Chloro-5-methyl-cis-dienelactone + H2O <=> 2-Chloro-5-methylmaleylacetate (R09222, EC 3.1.1.45). Catalysed by carboxymethylenebutenolidase: DR55_3496.
